Metabolic pathways - Methanolobus mangrovi (part 3 of 4)
KEGG pathway mmav01100
Organism: Methanolobus mangrovi (Prokaryotes > Archaea > Methanobacteriota > Methanolobus)
Projected from a reference pathway through KEGG orthologs, so not all of it need apply to this organism.

Cobalamin biosynthesis, aerobic, uroporphyrinogen III => precorrin 2 => cobyrinate a,c-diamide (module M00925, partly present)
(6) Precorrin 5 <=> Precorrin 6X. Reaction R05219. No gene is listed for this step.
(7) Precorrin 6X <=> Precorrin 6Y. Reaction R05150. No gene is listed for this step.
(8) Precorrin 6Y <=> Precorrin 8X. Reaction R05149. No gene is listed for this step.
(9) Precorrin 8X <=> Hydrogenobyrinate (R05177, EC 5.4.99.61). Catalysed by precorrin-8X/cobalt-precorrin-8 methylmutase: RE476_11565.
(10) Hydrogenobyrinate <=> Hydrogenobyrinate a,c diamide. Hydrogenobyrinate + 2 L-Glutamine + 2 ATP + 2 H2O <=> Hydrogenobyrinate a,c diamide + 2 Orthophosphate + 2 L-Glutamate + 2 ADP (R05224, EC 6.3.5.9). Catalysed by cobyrinic acid a,c-diamide synthase: RE476_12610.
(11) Hydrogenobyrinate a,c diamide <=> Cob(II)yrinate a,c diamide. Hydrogenobyrinate a,c diamide + Cobalt ion + ATP + H2O <=> Cob(II)yrinate a,c diamide + Orthophosphate + ADP + H+ (R05227, EC 6.6.1.2). Catalysed by cobaltochelatase CobN: RE476_06575.

NAD biosynthesis, aspartate => quinolinate => NAD (module M00115, partly present)
(1) L-Aspartate <=> Iminoaspartate. L-Aspartate + NAD+ <=> Iminoaspartate + NADH + H+ (R07410, EC 1.4.1.21). Catalysed by aspartate dehydrogenase: RE476_07975. Alternatively: L-Aspartate + NADP+ <=> Iminoaspartate + NADPH + H+ (R07407, EC 1.4.1.21). Catalysed by aspartate dehydrogenase: RE476_07975.
(2) Iminoaspartate <=> Quinolinate. Quinolinate + 2 H2O + Orthophosphate <=> Iminoaspartate + Glycerone phosphate (R04292, EC 2.5.1.72). Catalysed by quinolinate synthase: nadA (RE476_06815), nadA (RE476_07980).
(3) Quinolinate <=> Nicotinate D-ribonucleotide. Nicotinate D-ribonucleotide + Diphosphate + CO2 <=> Quinolinate + 5-Phospho-alpha-D-ribose 1-diphosphate (R03348, EC 2.4.2.19). Catalysed by nicotinate-nucleotide pyrophosphorylase (carboxylating): nadC (RE476_07970), RE476_10705.
(4) Nicotinate D-ribonucleotide <=> Deamino-NAD+. ATP + Nicotinate D-ribonucleotide <=> Diphosphate + Deamino-NAD+ (R03005, EC 2.7.7.1). Catalysed by nicotinamide-nucleotide adenylyltransferase: RE476_11465.
(5) Deamino-NAD+ <=> NAD+. ATP + Deamino-NAD+ + Ammonia <=> AMP + Diphosphate + NAD+ (R00189, EC 6.3.1.5). Catalysed by NAD+ synthase: RE476_10580.

Methionine biosynthesis, aspartate => homoserine => methionine (module M00017, partly present)
(1) L-Aspartate <=> 4-Phospho-L-aspartate. Reaction R00480 (RE476_11905), as in step 1 of module M00527.
(2) 4-Phospho-L-aspartate <=> L-Aspartate 4-semialdehyde. Reaction R02291 (asd), as in step 2 of module M00527.
(3) L-Aspartate 4-semialdehyde <=> L-Homoserine. L-Homoserine + NAD+ <=> L-Aspartate 4-semialdehyde + NADH + H+ (R01773, EC 1.1.1.3). Catalysed by homoserine dehydrogenase: RE476_05580. Alternatively: L-Homoserine + NADP+ <=> L-Aspartate 4-semialdehyde + NADPH + H+ (R01775, EC 1.1.1.3). Catalysed by homoserine dehydrogenase: RE476_05580.
(4) L-Homoserine <=> O-Succinyl-L-homoserine. Succinyl-CoA + L-Homoserine <=> CoA + O-Succinyl-L-homoserine (R01777, EC 2.3.1.46). Catalysed by homoserine O-acetyltransferase/O-succinyltransferase: RE476_02480.
(5) O-Succinyl-L-homoserine <=> L-Cystathionine. Reaction R03260. No gene is listed for this step.
(6) From the product of step 3: L-Homoserine <=> O-Phospho-L-homoserine. Reaction R01771. No gene is listed for this step.
(7) O-Phospho-L-homoserine <=> L-Cystathionine. Reaction R13363. No gene is listed for this step.
(8) L-Cystathionine <=> L-Homocysteine. Reaction R01286. No gene is listed for this step.
(9) L-Homocysteine <=> L-Methionine. 5-Methyltetrahydropteroyltri-L-glutamate + L-Homocysteine <=> Tetrahydropteroyltri-L-glutamate + L-Methionine (R04405, EC 2.1.1.14). Catalysed by 5-methyltetrahydropteroyltriglutamate--homocysteine methyltransferase: RE476_10315.

Shikimate pathway, phosphoenolpyruvate + erythrose-4P => chorismate (module M00022, partly present)
(1) Phosphoenolpyruvate + D-Erythrose 4-phosphate <=> 2-Dehydro-3-deoxy-D-arabino-heptonate 7-phosphate. Reaction R01826. No gene is listed for this step.
(2) 2-Dehydro-3-deoxy-D-arabino-heptonate 7-phosphate <=> 3-Dehydroquinate. Reaction R03083. No gene is listed for this step.
(3) 3-Dehydroquinate <=> 3-Dehydroshikimate. 3-Dehydroquinate <=> 3-Dehydroshikimate + H2O (R03084, EC 4.2.1.10). Catalysed by 3-dehydroquinate dehydratase I: aroD (RE476_08620).
(4) 3-Dehydroshikimate <=> Shikimate. Shikimate + NADP+ <=> 3-Dehydroshikimate + NADPH + H+ (R02413, EC 1.1.1.25). Catalysed by shikimate dehydrogenase: aroE (RE476_08625).
(5) Shikimate <=> Shikimate 3-phosphate. ATP + Shikimate <=> ADP + Shikimate 3-phosphate (R02412, EC 2.7.1.71). Catalysed by shikimate kinase: RE476_01330, RE476_12850.
(6) Shikimate 3-phosphate <=> 5-O-(1-Carboxyvinyl)-3-phosphoshikimate. Phosphoenolpyruvate + Shikimate 3-phosphate <=> Orthophosphate + 5-O-(1-Carboxyvinyl)-3-phosphoshikimate (R03460, EC 2.5.1.19). Catalysed by 3-phosphoshikimate 1-carboxyvinyltransferase: aroA (RE476_05630).
(7) 5-O-(1-Carboxyvinyl)-3-phosphoshikimate <=> Chorismate. 5-O-(1-Carboxyvinyl)-3-phosphoshikimate <=> Chorismate + Orthophosphate (R01714, EC 4.2.3.5). Catalysed by chorismate synthase: aroC (RE476_02995).

Pyrimidine deoxyribonucleotide biosynthesis, UDP => dTTP (module M00938, partly present)
(1) UDP <=> dUDP. Reaction R02018. No gene is listed for this step.
(2) dUDP <=> dUTP. ATP + dUDP <=> ADP + dUTP (R02331, EC 2.7.4.6). Catalysed by nucleoside-diphosphate kinase: ndk.
(3) dUTP <=> dUMP. dUTP + H2O <=> dUMP + Diphosphate (R02100, EC 3.6.1.23). Catalysed by dUTP diphosphatase: RE476_08700.
(4) dUMP <=> dTMP. dUMP + 5,10-Methylenetetrahydrofolate <=> Dihydrofolate + dTMP (R02101, EC 2.1.1.45). Catalysed by thymidylate synthase: RE476_01660.
(5) dTMP <=> dTDP. ATP + dTMP <=> ADP + dTDP (R02094, EC 2.7.4.9). Catalysed by dTMP kinase: tmk (RE476_08040).
(6) dTDP <=> dTTP. ATP + dTDP <=> ADP + dTTP (R02093, EC 2.7.4.6). Catalysed by nucleoside-diphosphate kinase: ndk.

Riboflavin biosynthesis, fungi, GTP => riboflavin/FMN/FAD (module M00911, partly present)
(1) GTP <=> 2,5-Diamino-6-(5-phospho-D-ribosylamino)pyrimidin-4(3H)-one. Reaction R00425. No gene is listed for this step.
(2) 2,5-Diamino-6-(5-phospho-D-ribosylamino)pyrimidin-4(3H)-one => 2,5-Diamino-6-(5-phospho-D-ribitylamino)pyrimidin-4(3H)-one. 2,5-Diamino-6-(5-phospho-D-ribosylamino)pyrimidin-4(3H)-one + NADH + H+ <=> 2,5-Diamino-6-(5-phospho-D-ribitylamino)pyrimidin-4(3H)-one + NAD+ (R09375, EC 1.1.1.302). Catalysed by 2,5-diamino-6-(ribosylamino)-4(3H)-pyrimidinone 5'-phosphate reductase: RE476_11580. Alternatively: 2,5-Diamino-6-(5-phospho-D-ribosylamino)pyrimidin-4(3H)-one + NADPH + H+ <=> 2,5-Diamino-6-(5-phospho-D-ribitylamino)pyrimidin-4(3H)-one + NADP+ (R09376, EC 1.1.1.302). Catalysed by 2,5-diamino-6-(ribosylamino)-4(3H)-pyrimidinone 5'-phosphate reductase: RE476_11580.
(3) 2,5-Diamino-6-(5-phospho-D-ribitylamino)pyrimidin-4(3H)-one <=> 5-Amino-6-(5'-phospho-D-ribitylamino)uracil. Reaction R09377. No gene is listed for this step.
(4) 5-Amino-6-(5'-phospho-D-ribitylamino)uracil <=> 5-Amino-6-(1-D-ribitylamino)uracil. Reaction R07280. No gene is listed for this step.
(5) New starting compound: D-Ribulose 5-phosphate <=> L-3,4-Dihydroxybutan-2-one 4-phosphate. D-Ribulose 5-phosphate <=> L-3,4-Dihydroxybutan-2-one 4-phosphate + Formate (R07281, EC 4.1.99.12). Catalysed by 3,4-dihydroxy 2-butanone 4-phosphate synthase: ribB (RE476_11025).
(6) 5-Amino-6-(1-D-ribitylamino)uracil + L-3,4-Dihydroxybutan-2-one 4-phosphate <=> 6,7-Dimethyl-8-(D-ribityl)lumazine. 5-Amino-6-(1-D-ribitylamino)uracil + L-3,4-Dihydroxybutan-2-one 4-phosphate <=> 6,7-Dimethyl-8-(D-ribityl)lumazine + 2 H2O + Orthophosphate (R04457, EC 2.5.1.78). Catalysed by 6,7-dimethyl-8-ribityllumazine synthase: ribH (RE476_02045).
(7) 6,7-Dimethyl-8-(D-ribityl)lumazine <=> Riboflavin. 2 6,7-Dimethyl-8-(D-ribityl)lumazine <=> Riboflavin + 5-Amino-6-(1-D-ribitylamino)uracil (R00066, EC 2.5.1.9). Catalysed by riboflavin synthase: ribC (RE476_02050).
(8) Riboflavin <=> FMN. Reaction R00549. No gene is listed for this step.
(9) FMN <=> FAD. ATP + FMN <=> Diphosphate + FAD (R00161, EC 2.7.7.2). Catalysed by FAD synthetase: RE476_02035.

Deoxyribonucleotide biosynthesis, ADP/GDP/CDP/UDP => dATP/dGTP/dCTP/dUTP (module M00053, partly present)
(1) ADP <=> dADP. Reaction R02017. No gene is listed for this step.
(2) dADP <=> dATP. ATP + dADP <=> ADP + dATP (R01137, EC 2.7.4.6). Catalysed by nucleoside-diphosphate kinase: ndk.
(3) New starting compound: GDP <=> dGDP. Reaction R02019. No gene is listed for this step.
(4) dGDP <=> dGTP. ATP + dGDP <=> ADP + dGTP (R01857, EC 2.7.4.6). Catalysed by nucleoside-diphosphate kinase: ndk.
(5) New starting compound: CDP <=> dCDP. Reaction R02024. No gene is listed for this step.
(6) dCDP <=> dCTP. ATP + dCDP <=> ADP + dCTP (R02326, EC 2.7.4.6). Catalysed by nucleoside-diphosphate kinase: ndk.
(7) New starting compound: UDP <=> dUDP. Reaction R02018. No gene is listed for this step.
(8) dUDP <=> dUTP. Reaction R02331 (ndk), as in step 2 of module M00938.

Phenylalanine biosynthesis, chorismate => phenylpyruvate => phenylalanine (module M00024, partly present)
(1) Chorismate <=> Prephenate (R01715, EC 5.4.99.5). Catalysed by chorismate mutase: RE476_01335.
(2) Prephenate <=> Phenylpyruvate. Prephenate <=> Phenylpyruvate + H2O + CO2 (R01373, EC 4.2.1.51). Catalysed by prephenate dehydratase: pheA (RE476_02520).
(3) Phenylpyruvate <=> L-Phenylalanine. L-Phenylalanine + 2-Oxoglutarate <=> Phenylpyruvate + L-Glutamate (R00694, EC 2.6.1.1, 2.6.1.9). Catalysed by aspartate aminotransferase: RE476_02040, RE476_09735; histidinol-phosphate aminotransferase: hisC.

Tyrosine biosynthesis, chorismate => HPP => tyrosine (module M00025, partly present)
(1) Chorismate <=> Prephenate. Reaction R01715 (RE476_01335), as in step 1 of module M00024.
(2) Prephenate <=> 3-(4-Hydroxyphenyl)pyruvate. Prephenate + NAD+ <=> 3-(4-Hydroxyphenyl)pyruvate + CO2 + NADH + H+ (R01728, EC 1.3.1.12). Catalysed by prephenate dehydrogenase: RE476_08630.
(3) 3-(4-Hydroxyphenyl)pyruvate <=> L-Tyrosine. L-Tyrosine + 2-Oxoglutarate <=> 3-(4-Hydroxyphenyl)pyruvate + L-Glutamate (R00734, EC 2.6.1.1, 2.6.1.9). Catalysed by aspartate aminotransferase: RE476_02040, RE476_09735; histidinol-phosphate aminotransferase: hisC.

Guanine ribonucleotide biosynthesis, IMP => GDP,GTP (module M00050, partly present)
(1) IMP <=> Xanthosine 5'-phosphate. Reaction R01130. No gene is listed for this step.
(2) Xanthosine 5'-phosphate <=> GMP. ATP + Xanthosine 5'-phosphate + Ammonia <=> AMP + Diphosphate + GMP (R01230, EC 6.3.5.2). Catalysed by GMP synthase (glutamine-hydrolysing): guaA (RE476_08445), RE476_08585. Alternatively: ATP + Xanthosine 5'-phosphate + L-Glutamine + H2O <=> AMP + Diphosphate + GMP + L-Glutamate (R01231, EC 6.3.5.2). Catalysed by GMP synthase (glutamine-hydrolysing): guaA, RE476_08585.
(3) GMP <=> GDP. Reaction R00332. No gene is listed for this step.
(4) GDP <=> GTP. ATP + GDP <=> ADP + GTP (R00330, EC 2.7.4.6). Catalysed by nucleoside-diphosphate kinase: ndk.

C1-unit interconversion, prokaryotes (module M00140, partly present)
(1) Tetrahydrofolate <=> 5,10-Methylenetetrahydrofolate. 5,10-Methylenetetrahydrofolate + Glycine + H2O <=> Tetrahydrofolate + L-Serine (R00945, EC 2.1.2.1). Catalysed by glycine hydroxymethyltransferase: glyA (RE476_10555).
(2) 5,10-Methylenetetrahydrofolate <=> 5,10-Methenyltetrahydrofolate. 5,10-Methylenetetrahydrofolate + NADP+ <=> 5,10-Methenyltetrahydrofolate + NADPH (R01220, EC 1.5.1.5). Catalysed by methylenetetrahydrofolate dehydrogenase (NADP+) / methenyltetrahydrofolate cyclohydrolase: RE476_10550.
(3) 5,10-Methenyltetrahydrofolate <=> 10-Formyltetrahydrofolate. 5,10-Methenyltetrahydrofolate + H2O <=> 10-Formyltetrahydrofolate + H+ (R01655, EC 3.5.4.9). Catalysed by methylenetetrahydrofolate dehydrogenase (NADP+) / methenyltetrahydrofolate cyclohydrolase: RE476_10550.
(4) 10-Formyltetrahydrofolate <=> Tetrahydrofolate. Reaction R00943. No gene is listed for this step.

UDP-GalNAc biosynthesis, Fru-6P => UDP-GalNAc (module M01002, partly present)
(1) D-Fructose 6-phosphate <=> D-Glucosamine 6-phosphate. Reaction R00768 (glmS), as in step 1 of module M00909.
(2) D-Glucosamine 6-phosphate <=> D-Galactosamine 6-phosphate. Reaction R12220. No gene is listed for this step.
(3) D-Galactosamine 6-phosphate <=> alpha-D-Galactosamine 1-phosphate. Reaction R12221. No gene is listed for this step.
(4) alpha-D-Galactosamine 1-phosphate <=> N-Acetyl-alpha-D-galactosamine 1-phosphate. Acetyl-CoA + alpha-D-Galactosamine 1-phosphate <=> CoA + N-Acetyl-alpha-D-galactosamine 1-phosphate (R12242, EC 2.3.1.276). Catalysed by UDP-N-acetylglucosamine diphosphorylase / glucose-1-phosphate thymidylyltransferase / UDP-N-acetylgalactosamine diphosphorylase / glucosamine-1-phosphate N-acetyltransferase / galactosamine-1-phosphate N-acetyltransferase: RE476_00895.
(5) N-Acetyl-alpha-D-galactosamine 1-phosphate <=> UDP-N-acetyl-D-galactosamine. UTP + N-Acetyl-alpha-D-galactosamine 1-phosphate <=> Diphosphate + UDP-N-acetyl-D-galactosamine (R10183, EC 2.7.7.83). Catalysed by UDP-N-acetylglucosamine diphosphorylase / glucose-1-phosphate thymidylyltransferase / UDP-N-acetylgalactosamine diphosphorylase / glucosamine-1-phosphate N-acetyltransferase / galactosamine-1-phosphate N-acetyltransferase: RE476_00895.

Serine biosynthesis, glycerate-3P => serine (module M00020, partly present)
(1) 3-Phospho-D-glycerate <=> 3-Phosphonooxypyruvate. 3-Phospho-D-glycerate + NAD+ <=> 3-Phosphonooxypyruvate + NADH + H+ (R01513, EC 1.1.1.95). Catalysed by D-3-phosphoglycerate dehydrogenase / 2-oxoglutarate reductase: serA (RE476_06005).
(2) 3-Phosphonooxypyruvate <=> O-Phospho-L-serine. Reaction R04173. No gene is listed for this step.
(3) O-Phospho-L-serine <=> L-Serine. O-Phospho-L-serine + H2O <=> L-Serine + Orthophosphate (R00582, EC 3.1.3.3). Catalysed by phosphoserine phosphatase: serB (RE476_08805).

Polyamine biosynthesis, arginine => agmatine => putrescine => spermidine (module M00133, partly present)
(1) L-Arginine <=> Agmatine. L-Arginine <=> Agmatine + CO2 (R00566, EC 4.1.1.19). Catalysed by arginine decarboxylase: RE476_01970.
(2) Agmatine <=> Putrescine. Agmatine + H2O <=> Putrescine + Urea (R01157, EC 3.5.3.11). Catalysed by agmatinase: speB (RE476_09455).
(3) New starting compound: S-Adenosyl-L-methionine <=> S-Adenosylmethioninamine. Reaction R00178. No gene is listed for this step.
(4) S-Adenosylmethioninamine + Putrescine <=> Spermidine. Reaction R01920. No gene is listed for this step.

UDP-Glc biosynthesis, Glc => UDP-Glc (module M00549, partly present)
(1) alpha-D-Glucose <=> alpha-D-Glucose 6-phosphate. Reaction R01786 or R02189. No gene is listed for this step.
(2) alpha-D-Glucose 6-phosphate <=> D-Glucose 1-phosphate. D-Glucose 1-phosphate <=> alpha-D-Glucose 6-phosphate (R00959, EC 5.4.2.2). Catalysed by phosphomannomutase / phosphoglucomutase: glmM.
(3) D-Glucose 1-phosphate <=> UDP-glucose. UTP + D-Glucose 1-phosphate <=> Diphosphate + UDP-glucose (R00289, EC 2.7.7.9). Catalysed by UTP--glucose-1-phosphate uridylyltransferase: galU (RE476_07395).

Galactose degradation, Leloir pathway, galactose => alpha-D-glucose-1P (module M00632, partly present)
(1) D-Galactose <=> alpha-D-Galactose. Reaction R10619. No gene is listed for this step.
(2) alpha-D-Galactose <=> alpha-D-Galactose 1-phosphate. Reaction R01092. No gene is listed for this step.
(3) alpha-D-Galactose 1-phosphate + UDP-glucose <=> UDP-alpha-D-galactose + D-Glucose 1-phosphate. UDP-glucose + alpha-D-Galactose 1-phosphate <=> D-Glucose 1-phosphate + UDP-alpha-D-galactose (R00955, EC 2.7.7.12). Catalysed by UDPglucose--hexose-1-phosphate uridylyltransferase: RE476_05425.
(4) UDP-alpha-D-galactose <=> UDP-glucose. UDP-glucose <=> UDP-alpha-D-galactose (R00291, EC 5.1.3.2). Catalysed by UDP-glucose 4-epimerase: RE476_05190, RE476_12775.

Glycogen degradation, glycogen => glucose-6P (module M00855, partly present)
(1) Starch <=> D-Glucose 1-phosphate. Starch + Orthophosphate <=> Amylose + D-Glucose 1-phosphate (R02111, EC 2.4.1.1). Catalysed by glycogen phosphorylase: glgP (RE476_06465).
(2) D-Glucose 1-phosphate <=> D-Glucose 6-phosphate (R08639, EC 5.4.2.2). Catalysed by phosphomannomutase / phosphoglucomutase: glmM.

Further reactions
3-Oxohexanoyl-CoA <=> Butanoyl-CoA + Acetyl-CoA. Acetyl-CoA + Butanoyl-CoA <=> CoA + 3-Oxohexanoyl-CoA (R01177, EC 2.3.1.9). Catalysed by acetyl-CoA C-acetyltransferase: RE476_09665.
Dolichyl phosphate <=> N-Acetyl-D-glucosaminyldiphosphodolichol. UDP-N-acetyl-alpha-D-glucosamine + Dolichyl phosphate <=> UMP + N-Acetyl-D-glucosaminyldiphosphodolichol (R05969, EC 2.7.8.15). Catalysed by UDP-N-acetylglucosamine--dolichyl-phosphate N-acetylglucosaminephosphotransferase: RE476_05200.
2-Oxoglutarate <=> L-Glutamate. L-Glutamate + NADP+ + H2O <=> 2-Oxoglutarate + Ammonia + NADPH + H+ (R00248, EC 1.4.1.13, 1.4.1.3). Catalysed by glutamate dehydrogenase (NAD(P)+): RE476_09285; glutamate synthase (NADPH) small chain: gltA (RE476_12790).
7,8-Dihydroneopterin 3'-triphosphate <=> 7,8-Dihydroneopterin. 7,8-Dihydroneopterin 3'-triphosphate + 3 H2O <=> 7,8-Dihydroneopterin + 3 Orthophosphate (R04620, EC 3.1.3.1). Catalysed by alkaline phosphatase: RE476_10520.
7,8-Dihydroneopterin <=> 6-(Hydroxymethyl)-7,8-dihydropterin. 7,8-Dihydroneopterin <=> Glycolaldehyde + 6-(Hydroxymethyl)-7,8-dihydropterin (R03504, EC 4.1.2.25). Catalysed by dihydroneopterin aldolase: RE476_12325.
6-(Hydroxymethyl)-7,8-dihydropterin <=> 6-Hydroxymethyl-7,8-dihydropterin diphosphate. ATP + 6-(Hydroxymethyl)-7,8-dihydropterin <=> AMP + 6-Hydroxymethyl-7,8-dihydropterin diphosphate (R03503, EC 2.7.6.3). Catalysed by 2-amino-4-hydroxy-6-hydroxymethyldihydropteridine diphosphokinase: RE476_04430.
6-(Hydroxymethyl)-7,8-dihydropterin <=> Dihydropteroate. 6-(Hydroxymethyl)-7,8-dihydropterin + 4-Aminobenzoate <=> Dihydropteroate + H2O (R03066, EC 2.5.1.15). Catalysed by dihydropteroate synthase: folP (RE476_10545).
6-Hydroxymethyl-7,8-dihydropterin diphosphate <=> Dihydropteroate. 6-Hydroxymethyl-7,8-dihydropterin diphosphate + 4-Aminobenzoate <=> Diphosphate + Dihydropteroate (R03067, EC 2.5.1.15). Catalysed by dihydropteroate synthase: folP.
L-Methionine <=> S-Adenosyl-L-methionine. Orthophosphate + Diphosphate + S-Adenosyl-L-methionine <=> ATP + L-Methionine + H2O (R00177, EC 2.5.1.6). Catalysed by S-adenosylmethionine synthetase: RE476_07990, RE476_10835.
5'-Methylthioadenosine <=> S-Methyl-5-thio-D-ribose 1-phosphate. 5'-Methylthioadenosine + Orthophosphate <=> Adenine + S-Methyl-5-thio-D-ribose 1-phosphate (R01402, EC 2.4.2.28). Catalysed by 5'-methylthioadenosine phosphorylase: mtnP (RE476_08555).
S-Methyl-5-thio-D-ribose 1-phosphate <=> S-Methyl-5-thio-D-ribulose 1-phosphate (R04420, EC 5.3.1.23). Catalysed by methylthioribose-1-phosphate isomerase: RE476_12005.
5-Oxopentanoate <=> Glutarate. 5-Oxopentanoate + NAD+ + H2O <=> Glutarate + NADH + H+ (R02401, EC 1.2.1.20). Catalysed by succinate-semialdehyde dehydrogenase / glutarate-semialdehyde dehydrogenase: RE476_09560, RE476_09565.
L-2-Aminoadipate <=> 2-Oxoadipate. L-2-Aminoadipate + 2-Oxoglutarate <=> 2-Oxoadipate + L-Glutamate (R01939, EC 2.6.1.39). Catalysed by 2-aminoadipate transaminase: RE476_05005.
D-Glycerate <=> 2-Phospho-D-glycerate. D-Glycerate + ATP <=> 2-Phospho-D-glycerate + ADP (R08572, EC 2.7.1.165). Catalysed by glycerate 2-kinase: RE476_06965.
alpha-D-Glucose 6-phosphate <=> beta-D-Glucose 6-phosphate (R02739, EC 5.3.1.9). Catalysed by glucose-6-phosphate isomerase, archaeal: RE476_11810.
2-Phosphoglycolate <=> Glycolate. 2-Phosphoglycolate + H2O <=> Glycolate + Orthophosphate (R01334, EC 3.1.3.18). Catalysed by phosphoglycolate phosphatase: RE476_11265.
Glycolate + Oxygen <=> Glyoxylate + Hydrogen peroxide (R00475, EC 1.1.3.15). Catalysed by glycolate dehydrogenase FAD-linked subunit: RE476_10420.
Glyoxylate + L-Glutamate <=> 2-Oxoglutarate + Glycine. Glycine + 2-Oxoglutarate <=> Glyoxylate + L-Glutamate (R00372, EC 2.6.1.-). Catalysed by 2-aminoadipate transaminase: RE476_05005.
Glyoxylate <=> Glycine. L-Alanine + Glyoxylate <=> Pyruvate + Glycine (R00369, EC 2.6.1.-). Catalysed by 2-aminoadipate transaminase: RE476_05005.
Adenylyl-[sulfur-carrier protein] <=> Thiocarboxy-[sulfur-carrier protein]. [Enzyme]-S-sulfanylcysteine + Adenylyl-[sulfur-carrier protein] + Reduced acceptor <=> AMP + Thiocarboxy-[sulfur-carrier protein] + [Enzyme]-cysteine + Acceptor (R07461, EC 2.8.1.4). Catalysed by tRNA uracil 4-sulfurtransferase: thiI (RE476_12815).
4-Hydroxy-3-polyprenylbenzoate <=> 2-Polyprenylphenol. 2-Polyprenylphenol + CO2 <=> 4-Hydroxy-3-polyprenylbenzoate (R04985, EC 4.1.1.98). Catalysed by flavin prenyltransferase: RE476_12430.
UDP-glucose <=> UDP-glucuronate. UDP-glucose + H2O + 2 NAD+ <=> UDP-glucuronate + 2 NADH + 2 H+ (R00286, EC 1.1.1.22). Catalysed by UDPglucose 6-dehydrogenase: RE476_10645.
N-Succinyl-2-L-amino-6-oxoheptanedioate <=> N-Succinyl-LL-2,6-diaminoheptanedioate. N-Succinyl-LL-2,6-diaminoheptanedioate + 2-Oxoglutarate <=> N-Succinyl-2-L-amino-6-oxoheptanedioate + L-Glutamate (R04475, EC 2.6.1.17). Catalysed by acetylornithine/N-succinyldiaminopimelate aminotransferase: RE476_12315.
Adenosyl cobyrinate a,c diamide <=> Adenosyl cobyrinate hexaamide. Adenosyl cobyrinate a,c diamide + 4 L-Glutamine + 4 ATP + 4 H2O <=> Adenosyl cobyrinate hexaamide + 4 L-Glutamate + 4 Orthophosphate + 4 ADP (R05225, EC 6.3.5.10). Catalysed by adenosylcobyric acid synthase: RE476_11530.
Adenosyl cobyrinate hexaamide <=> Adenosyl cobinamide. ATP + Adenosyl cobyrinate hexaamide + (R)-1-Aminopropan-2-ol <=> ADP + Orthophosphate + Adenosyl cobinamide (R07302, EC 6.3.1.10). Catalysed by adenosylcobinamide-phosphate synthase: RE476_04460.
Adenosyl cobyrinate hexaamide <=> Adenosyl cobinamide phosphate. Adenosyl cobyrinate hexaamide + D-1-Aminopropan-2-ol O-phosphate + ATP <=> Adenosyl cobinamide phosphate + ADP + Orthophosphate (R06529, EC 6.3.1.10). Catalysed by adenosylcobinamide-phosphate synthase: RE476_04460.
Adenosyl cobinamide phosphate <=> Adenosine-GDP-cobinamide. Adenosyl cobinamide phosphate + GTP <=> Adenosine-GDP-cobinamide + Diphosphate (R05222, EC 2.7.7.62). Catalysed by adenosylcobinamide-phosphate guanylyltransferase: RE476_04445.
Adenosine-GDP-cobinamide + alpha-Ribazole <=> Cobamide coenzyme. Cobamide coenzyme + GMP <=> Adenosine-GDP-cobinamide + alpha-Ribazole (R05223, EC 2.7.8.26). Catalysed by adenosylcobinamide-GDP ribazoletransferase: cobS (RE476_04450).
Phenylacetic acid <=> Phenylacetyl-CoA. ATP + Phenylacetic acid + CoA <=> AMP + Diphosphate + Phenylacetyl-CoA (R02539, EC 6.2.1.30). Catalysed by phenylacetate-CoA ligase: RE476_01165, RE476_03180, RE476_04235, RE476_04620.
3,4-Dihydroxy-L-phenylalanine <=> 4,5-seco-Dopa. 3,4-Dihydroxy-L-phenylalanine + Oxygen <=> 4,5-seco-Dopa (R08836, EC 1.13.11.-). Catalysed by 4,5-DOPA dioxygenase extradiol: ygiD (RE476_12250).
(Z)-But-2-ene-1,2,3-tricarboxylate <=> (2S,3R)-3-Hydroxybutane-1,2,3-tricarboxylate. (2S,3R)-3-Hydroxybutane-1,2,3-tricarboxylate <=> (Z)-But-2-ene-1,2,3-tricarboxylate + H2O (R04425, EC 4.2.1.99). Catalysed by aconitate hydratase A / 2-methylisocitrate dehydratase: acnA.
L-Leucine <=> 4-Methyl-2-oxopentanoate. L-Leucine + 2-Oxoglutarate <=> 4-Methyl-2-oxopentanoate + L-Glutamate (R01090, EC 2.6.1.42). Catalysed by branched-chain amino acid aminotransferase: ilvE.
Oxaloacetate <=> L-Aspartate. L-Aspartate + 2-Oxoglutarate <=> Oxaloacetate + L-Glutamate (R00355, EC 2.6.1.1). Catalysed by aspartate aminotransferase: RE476_02040, RE476_09735.
Indoleglycerol phosphate <=> Indole. Indoleglycerol phosphate <=> Indole + D-Glyceraldehyde 3-phosphate (R02340, EC 4.2.1.20). Catalysed by tryptophan synthase alpha chain: trpA; tryptophan synthase beta chain: trpB; tryptophan synthase beta chain: RE476_00980.
Nitrogen <=> Ammonia. 16 ATP + Nitrogen + 8 Reduced ferredoxin + 8 H+ + 16 H2O <=> 16 Orthophosphate + 16 ADP + 8 Oxidized ferredoxin + 2 Ammonia + Hydrogen (R05185, EC 1.18.6.1). Catalysed by nitrogenase molybdenum-iron protein alpha chain: nifD (RE476_08225); nitrogenase iron protein NifH: nifH (RE476_08210); nitrogenase molybdenum-iron protein beta chain: nifK (RE476_08230).
7,8-Dihydroneopterin 3'-triphosphate <=> 6-Carboxy-5,6,7,8-tetrahydropterin. 7,8-Dihydroneopterin 3'-triphosphate + H2O <=> 6-Carboxy-5,6,7,8-tetrahydropterin + Acetaldehyde + Triphosphate (R09959, EC 4.1.2.50). Catalysed by 6-pyruvoyltetrahydropterin/6-carboxytetrahydropterin synthase: queD (RE476_00740).
6-Carboxy-5,6,7,8-tetrahydropterin <=> 7-Carboxy-7-carbaguanine. 6-Carboxy-5,6,7,8-tetrahydropterin <=> 7-Carboxy-7-carbaguanine + Ammonia (R10002, EC 4.3.99.3). Catalysed by 7-carboxy-7-deazaguanine synthase: RE476_00735.
7-Carboxy-7-carbaguanine <=> 7-Cyano-7-carbaguanine. 2 ATP + Ammonia + 7-Carboxy-7-carbaguanine <=> 2 AMP + 2 Diphosphate + 7-Cyano-7-carbaguanine (R09978, EC 6.3.4.20). Catalysed by 7-cyano-7-deazaguanine synthase: queC (RE476_00725).
5,10-Methylenetetrahydrofolate <=> 5-Methyltetrahydrofolate. 5-Methyltetrahydrofolate + NAD+ <=> 5,10-Methylenetetrahydrofolate + NADH + H+ (R07168, EC 1.5.1.54). Catalysed by methylenetetrahydrofolate reductase (NADH): RE476_10535.
Tetrahydrofolate + Acetyl-CoA <=> CO + 5-Methyltetrahydrofolate. Tetrahydrofolate + Acetyl-CoA <=> 5-Methyltetrahydrofolate + CoA + CO (R10243, EC 2.1.1.258, 2.3.1.169). Catalysed by acetyl-CoA decarbonylase/synthase, CODH/ACS complex subunit delta: cdhD; acetyl-CoA decarbonylase/synthase, CODH/ACS complex subunit gamma: acsC.
IMP <=> Inosine. IMP + H2O <=> Inosine + Orthophosphate (R01126, EC 3.1.3.5). Catalysed by 5'/3'-nucleotidase: surE (RE476_12625).
AMP <=> Adenosine. AMP + H2O <=> Adenosine + Orthophosphate (R00183, EC 3.1.3.5). Catalysed by 5'/3'-nucleotidase: surE.
Thiamin monophosphate <=> Thiamine. Thiamin monophosphate + H2O <=> Thiamine + Orthophosphate (R02135, EC 3.1.3.1, 3.1.3.100). Catalysed by alkaline phosphatase: RE476_10520; ribosome biogenesis GTPase / thiamine phosphate phosphatase: rsgA (RE476_04090).
2-trans,6-trans-Farnesal <=> Farnesoic acid. 2-trans,6-trans-Farnesal + NAD+ + H2O <=> Farnesoic acid + NADH + H+ (R08146, EC 1.2.1.3). Catalysed by aldehyde dehydrogenase (NAD+): RE476_04190.
7,8-Dihydroneopterin 3'-triphosphate <=> 6-Pyruvoyltetrahydropterin. 7,8-Dihydroneopterin 3'-triphosphate <=> 6-Pyruvoyltetrahydropterin + Triphosphate (R04286, EC 4.2.3.12). Catalysed by 6-pyruvoyltetrahydropterin/6-carboxytetrahydropterin synthase: queD.
Ammonia <=> L-Glutamine. ATP + L-Glutamate + Ammonia <=> ADP + Orthophosphate + L-Glutamine (R00253, EC 6.3.1.2). Catalysed by glutamine synthetase: glnA (RE476_08350), glnA (RE476_08380).
(2R)-3-Sulfolactate <=> 3-Sulfopyruvate. (2R)-3-Sulfolactate + NAD+ <=> 3-Sulfopyruvate + NADH + H+ (R07136, EC 1.1.1.37). Catalysed by malate dehydrogenase: mdh.
3-Sulfopyruvate <=> Sulfoacetaldehyde. 3-Sulfopyruvate <=> Sulfoacetaldehyde + CO2 (R05774, EC 4.1.1.79). Catalysed by sulfopyruvate decarboxylase subunit alpha: comD (RE476_11760); sulfopyruvate decarboxylase subunit beta: comE (RE476_11765).
D-Glyceraldehyde <=> D-Glycerate. D-Glyceraldehyde + H2O + Oxidized ferredoxin <=> D-Glycerate + H+ + Reduced ferredoxin (R08571, EC 1.2.7.5). Catalysed by aldehyde:ferredoxin oxidoreductase: RE476_09445.
L-Aspartate <=> beta-Alanine. L-Aspartate <=> beta-Alanine + CO2 (R00489, EC 4.1.1.11). Catalysed by tyrosine decarboxylase / aspartate 1-decarboxylase: mfnA.
O-Phospho-L-homoserine <=> L-Threonine. O-Phospho-L-homoserine + H2O <=> L-Threonine + Orthophosphate (R01466, EC 4.2.3.1). Catalysed by threonine synthase: thrC (RE476_07100).
(Z)-3-Ureidoacrylate peracid <=> (Z)-3-Peroxyaminoacrylate. (Z)-3-Ureidoacrylate peracid + H2O <=> (Z)-3-Peroxyaminoacrylate + Carbamate (R09947, EC 3.5.1.110). Catalysed by ureidoacrylate peracid hydrolase: RE476_03755.
3-Aminopropanal <=> beta-Alanine. 3-Aminopropanal + NAD+ + H2O <=> beta-Alanine + NADH + H+ (R00904, EC 1.2.1.3). Catalysed by aldehyde dehydrogenase (NAD+): RE476_04190.
D-Glucose 1-phosphate <=> dTDP-glucose. dTTP + D-Glucose 1-phosphate <=> Diphosphate + dTDP-glucose (R02328, EC 2.7.7.24). Catalysed by glucose-1-phosphate thymidylyltransferase: RE476_00910; UDP-N-acetylglucosamine diphosphorylase / glucose-1-phosphate thymidylyltransferase / UDP-N-acetylgalactosamine diphosphorylase / glucosamine-1-phosphate N-acetyltransferase / galactosamine-1-phosphate N-acetyltransferase: RE476_00895.
1D-myo-Inositol 3-phosphate <=> myo-Inositol. 1D-myo-Inositol 3-phosphate + H2O <=> myo-Inositol + Orthophosphate (R01187, EC 3.1.3.25). Catalysed by myo-inositol-1(or 4)-monophosphatase: RE476_02095.
N4-Acetylaminobutanal <=> 4-Acetamidobutanoate. N4-Acetylaminobutanal + NAD+ + H2O <=> 4-Acetamidobutanoate + NADH + H+ (R05050, EC 1.2.1.3). Catalysed by aldehyde dehydrogenase (NAD+): RE476_04190.
Sulfate <=> Adenylyl sulfate. ATP + Sulfate <=> Diphosphate + Adenylyl sulfate (R00529, EC 2.7.7.4). Catalysed by sulfate adenylyltransferase subunit 1: cysN (RE476_01510); sulfate adenylyltransferase subunit 2: cysD (RE476_01505).
3'-Phosphoadenylyl sulfate <=> Sulfite. Thioredoxin + 3'-Phosphoadenylyl sulfate <=> Thioredoxin disulfide + Sulfite + Adenosine 3',5'-bisphosphate (R02021, EC 1.8.4.8). Catalysed by phosphoadenosine phosphosulfate reductase: RE476_01500, RE476_09685, RE476_12795.
2,5-Dioxopentanoate <=> 2-Oxoglutarate. 2,5-Dioxopentanoate + NADP+ + H2O <=> 2-Oxoglutarate + NADPH + H+ (R00264, EC 1.2.1.3). Catalysed by aldehyde dehydrogenase (NAD+): RE476_04190.
(S)-1-Pyrroline-5-carboxylate <=> L-Proline. L-Proline + NAD+ <=> (S)-1-Pyrroline-5-carboxylate + NADH + H+ (R01248, EC 1.5.1.2). Catalysed by pyrroline-5-carboxylate reductase: proC.
GMP <=> Guanosine. GMP + H2O <=> Guanosine + Orthophosphate (R01227, EC 3.1.3.5). Catalysed by 5'/3'-nucleotidase: surE.
Succinate semialdehyde <=> Succinate. Succinate semialdehyde + NAD+ + H2O <=> Succinate + NADH + H+ (R00713, EC 1.2.1.16). Catalysed by succinate-semialdehyde dehydrogenase / glutarate-semialdehyde dehydrogenase: RE476_09560, RE476_09565.
Succinate semialdehyde <=> Succinate. Succinate semialdehyde + NADP+ + H2O <=> Succinate + NADPH + H+ (R00714, EC 1.2.1.16, 1.2.1.79). Catalysed by succinate-semialdehyde dehydrogenase / glutarate-semialdehyde dehydrogenase: RE476_09560, RE476_09565.
Methanol <=> 2-(Methylthio)ethanesulfonate. Methanol + Coenzyme M <=> 2-(Methylthio)ethanesulfonate + H2O (R09098, EC 2.1.1.246, 2.1.1.90). Catalysed by methanol---5-hydroxybenzimidazolylcobamide Co-methyltransferase: mtaB (RE476_03440), mtaB (RE476_06200); [methyl-Co(III) methanol/glycine betaine-specific corrinoid protein]:coenzyme M methyltransferase: mtaA (RE476_03530), mtaA (RE476_06210), mtaA (RE476_06905); methanol corrinoid protein: mtaC (RE476_03425), mtaC (RE476_03435), mtaC (RE476_06195).
Phosphatidylserine <=> Phosphatidylethanolamine. Phosphatidylserine <=> Phosphatidylethanolamine + CO2 (R02055, EC 4.1.1.65). Catalysed by phosphatidylserine decarboxylase: RE476_12335.
L-Arogenate <=> L-Phenylalanine. L-Arogenate <=> L-Phenylalanine + H2O + CO2 (R00691, EC 4.2.1.51). Catalysed by prephenate dehydratase: pheA.
L-Ornithine <=> Putrescine. L-Ornithine <=> Putrescine + CO2 (R00670, EC 4.1.1.17). Catalysed by ornithine decarboxylase: RE476_03960.
UDP-N-acetyl-D-mannosamine <=> UDP-N-acetyl-D-mannosaminouronate. UDP-N-acetyl-D-mannosamine + 2 NAD+ + H2O <=> UDP-N-acetyl-D-mannosaminouronate + 2 NADH + 2 H+ (R03317, EC 1.1.1.336). Catalysed by UDP-N-acetyl-D-mannosaminuronic acid dehydrogenase: RE476_05180.
D-Ribose 5-phosphate <=> 5-Phospho-alpha-D-ribose 1-diphosphate. ATP + D-Ribose 5-phosphate <=> AMP + 5-Phospho-alpha-D-ribose 1-diphosphate (R01049, EC 2.7.6.1). Catalysed by ribose-phosphate pyrophosphokinase: RE476_09785.
ADP + Orthophosphate <=> ATP + H2O. ATP + H2O <=> ADP + Orthophosphate (R00086, EC 3.6.1.15). Catalysed by nucleoside-triphosphatase: RE476_08535.
D-Ribose 5-phosphate + D-Glyceraldehyde 3-phosphate + L-Glutamine <=> Pyridoxal phosphate. D-Ribose 5-phosphate + D-Glyceraldehyde 3-phosphate + L-Glutamine <=> Pyridoxal phosphate + L-Glutamate + 3 H2O + Orthophosphate (R10089, EC 4.3.3.6). Catalysed by pyridoxal 5'-phosphate synthase pdxS subunit: pdxS (RE476_02445); pyridoxal 5'-phosphate synthase pdxT subunit: pdxT (RE476_02440).
L-Glutamate <=> L-Glutamine. L-Glutamine + H2O <=> L-Glutamate + Ammonia (R00256, EC 3.5.1.2, 6.3.5.5). Catalysed by carbamoyl-phosphate synthase large subunit: carB; carbamoyl-phosphate synthase small subunit: carA; phosphoribosylformylglycinamidine synthase subunit PurQ / glutaminase: purQ.
2-Oxoglutarate <=> L-Glutamate. 2 L-Glutamate + NADP+ <=> L-Glutamine + 2-Oxoglutarate + NADPH + H+ (R00114, EC 1.4.1.13). Catalysed by glutamate synthase (NADPH) small chain: gltA.
2-Oxoglutarate <=> L-Glutamate. L-Glutamate + NAD+ + H2O <=> 2-Oxoglutarate + Ammonia + NADH + H+ (R00243, EC 1.4.1.3). Catalysed by glutamate dehydrogenase (NAD(P)+): RE476_09285.
(4R)-4-Hydroxy-2-oxoglutarate <=> L-erythro-4-Hydroxyglutamate. L-erythro-4-Hydroxyglutamate + 2-Oxoglutarate <=> (4R)-4-Hydroxy-2-oxoglutarate + L-Glutamate (R05052, EC 2.6.1.1). Catalysed by aspartate aminotransferase: RE476_02040, RE476_09735.
Glyoxylate <=> Glycolate. Glycolate + Acceptor <=> Glyoxylate + Reduced acceptor (R00476, EC 1.1.99.14). Catalysed by glycolate dehydrogenase FAD-linked subunit: RE476_10420.
Ammonia <=> Hydroxylamine. Ammonia + NAD+ + H2O <=> Hydroxylamine + NADH + H+ (R00143, EC 1.7.99.1). Catalysed by hydroxylamine reductase: hcp (RE476_03660), hcp (RE476_05100).
Acetate <=> Acetyl-CoA. ATP + Acetate + CoA <=> ADP + Acetyl-CoA + Orthophosphate (R00229, EC 6.2.1.13). Catalysed by acetate---CoA ligase (ADP-forming) subunit alpha: RE476_09265; acetate---CoA ligase (ADP-forming) subunit beta: RE476_09260; acetate---CoA ligase (ADP-forming): RE476_07560.
Acetate <=> Acetyl adenylate. ATP + Acetate <=> Diphosphate + Acetyl adenylate (R00316, EC 6.2.1.1). Catalysed by acetyl-CoA synthetase: RE476_03220, acs, RE476_09255.
Acetyl adenylate <=> Acetyl-CoA. Acetyl adenylate + CoA <=> AMP + Acetyl-CoA (R00236, EC 6.2.1.1). Catalysed by acetyl-CoA synthetase: RE476_03220, acs, RE476_09255.
Acetaldehyde <=> Acetate. Acetaldehyde + NAD+ + H2O <=> Acetate + NADH + H+ (R00710, EC 1.2.1.3). Catalysed by aldehyde dehydrogenase (NAD+): RE476_04190.
alpha-D-Ribose 1,2-cyclic phosphate 5-phosphate <=> D-Ribose 1,5-bisphosphate. alpha-D-Ribose 1,2-cyclic phosphate 5-phosphate + H2O <=> D-Ribose 1,5-bisphosphate (R10205, EC 3.1.4.55). Catalysed by phosphoribosyl 1,2-cyclic phosphate phosphodiesterase: RE476_11055.
(S)-Lactate <=> (R)-Lactate (R01450, EC 5.1.2.1). Catalysed by lactate racemase: larA (RE476_07935).
Acetyl phosphate <=> Acetate. Acetyl phosphate + H2O <=> Acetate + Orthophosphate (R00317, EC 3.6.1.7). Catalysed by acylphosphatase: RE476_12810.
L-Cysteate <=> 3-Sulfopyruvate. L-Cysteate + 2-Oxoglutarate <=> 3-Sulfopyruvate + L-Glutamate (R02433, EC 2.6.1.1). Catalysed by aspartate aminotransferase: RE476_02040, RE476_09735.
